One subsystem of bin_023 (David-Lee86/min-com-choc), a genome-scale metabolic model of an organism or community that the file does not name: 9 reactions and 4 genes.

1. chorismate pyruvate-lyase (4-hydroxybenzoate-forming)
   chorismate → 4-Hydroxybenzoate + pyruvate  (cytosol)
   Genes: bin_023_contig69_65158_65673_+

2. Hydroxybenzoate octaprenyltransferase
   all-trans-octaprenyl diphosphate + 4-Hydroxybenzoate → 4-hydroxy-3-octaprenylbenzoate + diphosphate  (cytosol)
   Genes: bin_023_contig69_65696_66565_+

3. RXN-9277
   4-hydroxy-3-octaprenylbenzoate + dioxygen + NADPH + H+ → 3,4-dihydroxy-5-all-trans-octaprenylbenzoate + H2O + NADP+  (cytosol)

4. octaprenyldihydroxybenzoate methyltransferase
   S-adenosyl-L-methionine + 3,4-dihydroxy-5-all-trans-octaprenylbenzoate → H+ + 3-methoxy-4-hydroxy-5-all-trans-octaprenylbenzoate + S-adenosyl-L-homocysteine  (cytosol)

5. RXN-9283
   H+ + 3-methoxy-4-hydroxy-5-all-trans-octaprenylbenzoate → 2-methoxy-6-(all-trans-octaprenyl)phenol + CO2  (cytosol)

6. 2-octaprenyl-6-methoxyphenol hydroxylase
   2-methoxy-6-(all-trans-octaprenyl)phenol + dioxygen + NADPH + H+ → 2-methoxy-6-all trans-octaprenyl-1,4-benzoquinol + H2O + NADP+  (cytosol)
   Genes: bin_023_contig107_30764_31852_-

7. 2-Octaprenyl-6-methoxy-benzoquinol methylase
   S-adenosyl-L-methionine + 2-methoxy-6-all trans-octaprenyl-1,4-benzoquinol → H+ + S-adenosyl-L-homocysteine + 6-methoxy-3-methyl-2-all-trans-octaprenyl-1,4-benzoquinol  (cytosol)
   Genes: bin_023_contig71_23172_23927_+

8. 2-octaprenyl-3-methyl-6-methoxy-1,4-benzoquinol hydroxylase
   6-methoxy-3-methyl-2-all-trans-octaprenyl-1,4-benzoquinol + dioxygen + a reduced two electron carrier → 3-demethylubiquinol-8 + H2O + an oxidized electron carrier  (cytosol)

9. 3-Dimethylubiquinonol 3-methyltransferase
   S-adenosyl-L-methionine + 3-demethylubiquinol-8 → H+ + ubiquinol-8 + S-adenosyl-L-homocysteine  (cytosol)

Genes: bin_023_contig69_65696_66565_+, bin_023_contig69_65158_65673_+, bin_023_contig71_23172_23927_+, bin_023_contig107_30764_31852_-

Subsystem: ubiquinol-8 biosynthesis (eukaryotic)